One subsystem of tarmodssss (hongzhonglu/AlphaGEM), a genome-scale metabolic model of Saccharomyces cerevisiae S288C: 227 reactions and 23 genes (part 1 of 2).

1. ethanolamine kinase, EC 2.7.1.32, 2.7.1.82
   ATP + ethanolamine → ADP + H+ + O-phosphoethanolamine  (cytosol)
   Genes: Q10276
   Evidence: PMID 9506987

2. phosphoethanolamine cytidyltransferase, EC 2.7.7.14
   CTP + H+ + O-phosphoethanolamine → CDP-ethanolamine + diphosphate  (cytosol)
   Genes: Q9UTI6

3. glycerol-3-phosphate dehydrogenase (NAD), EC 1.1.1.8
   dihydroxyacetone phosphate + H+ + NADH → glycerol 3-phosphate + NAD  (cytosol)
   Genes: P21696
   Evidence: PMID 8196651

4. glycerophosphodiester phosphodiesterase (glycerophosphocholine), EC 3.1.4.46
   H2O + sn-glycero-3-phosphocholine → choline + glycerol 3-phosphate + H+  (cytosol)
   Genes: Q9C104
   Evidence: PMID 16141200

5. choline kinase, EC 2.7.1.32
   ATP + choline → ADP + choline phosphate + H+  (cytosol)
   Genes: Q10276
   Evidence: PMID 10329685

6. choline phosphate cytididyltransferase, EC 2.7.7.15
   choline phosphate + CTP + H+ → CDP-choline + diphosphate  (cytosol)
   Genes: O74975

7. acyl dhap reductase (16:0), ER membrane, EC 1.1.1.101
   H+ + NADPH + acylglycerone phosphate (16:0) → NADP(+) + 1-acyl-sn-glycerol 3-phosphate (16:0)  (erm)
   Genes: Q09851
   Evidence: PMID 22345606

8. acyl dhap reductase (16:1), ER membrane, EC 1.1.1.101
   H+ + NADPH + acylglycerone phosphate (16:1) → NADP(+) + 1-acyl-sn-glycerol 3-phosphate (16:1)  (erm)
   Genes: Q09851
   Evidence: PMID 22345606

9. acyl dhap reductase (18:0), ER membrane, EC 1.1.1.101
   H+ + NADPH + acylglycerone phosphate (18:0) → NADP(+) + 1-acyl-sn-glycerol 3-phosphate (18:0)  (erm)
   Genes: Q09851
   Evidence: PMID 22345606

10. acyl dhap reductase (18:1), ER membrane, EC 1.1.1.101
   H+ + NADPH + acylglycerone phosphate (18:1) → NADP(+) + 1-acyl-sn-glycerol 3-phosphate (18:1)  (erm)
   Genes: Q09851
   Evidence: PMID 22345606

11. acyl dhap reductase (16:0), lipid particle, EC 1.1.1.101
   H+ + acylglycerone phosphate (16:0) + NADPH → 1-acyl-sn-glycerol 3-phosphate (16:0) + NADP(+)  (lp)
   Genes: Q09851
   Evidence: PMID 22345606

12. acyl dhap reductase (16:1), lipid particle, EC 1.1.1.101
   H+ + acylglycerone phosphate (16:1) + NADPH → 1-acyl-sn-glycerol 3-phosphate (16:1) + NADP(+)  (lp)
   Genes: Q09851
   Evidence: PMID 22345606

13. acyl dhap reductase (18:0), lipid particle, EC 1.1.1.101
   H+ + acylglycerone phosphate (18:0) + NADPH → 1-acyl-sn-glycerol 3-phosphate (18:0) + NADP(+)  (lp)
   Genes: Q09851
   Evidence: PMID 22345606

14. acyl dhap reductase (18:1), lipid particle, EC 1.1.1.101
   H+ + acylglycerone phosphate (18:1) + NADPH → 1-acyl-sn-glycerol 3-phosphate (18:1) + NADP(+)  (lp)
   Genes: Q09851
   Evidence: PMID 22345606

15. CDP-diacylglycerol synthase (1-16:0, 2-16:1), mitochondrial membrane, EC 2.7.7.41
   phosphatidate (1-16:0, 2-16:1) + CTP + H+ ⇌ diphosphate + CDP-diacylglycerol (1-16:0, 2-16:1)  (mitochondrial membrane)
   Genes: Q9P381
   Evidence: PMID 22345606

16. phosphatidylglycerolphosphate synthase (1-16:0, 2-16:1), mitochondrial membrane, EC 2.7.8.5
   CDP-diacylglycerol (1-16:0, 2-16:1) + glycerol 3-phosphate → CMP + 3-(3-sn-phosphatidyl)-sn-glycerol 1-phosphate (1-16:0, 2-16:1)  (mitochondrial membrane)
   Genes: Q9HDW1
   Evidence: PMID 22345606
   Note: model.S(1588,1228) curated (PR #222)

17. PGP phosphatase (1-16:0, 2-16:1), mitochondrial membrane, EC 3.1.3.27
   3-(3-sn-phosphatidyl)-sn-glycerol 1-phosphate (1-16:0, 2-16:1) + H2O → 2 H+ + phosphatidylglycerol (1-16:0, 2-16:1) + phosphate  (mitochondrial membrane)
   Genes: Q9Y7U3
   Evidence: PMID 22345606
   Note: model.S(1588,1234) curated (PR #222)

18. PG phospholipase C (1-16:0, 2-16:1), mitochondrial membrane, EC 3.1.4.-
   H2O + phosphatidylglycerol (1-16:0, 2-16:1) → 2 H+ + glycerol 3-phosphate + diglyceride (1-16:0, 2-16:1)  (mitochondrial membrane)
   Genes: O14169
   Evidence: PMID 22345606
   Note: model.S(1588,1772) curated (PR #222)

19. phosphatidylglycerolphosphate synthase (1-16:1, 2-16:1), mitochondrial membrane, EC 2.7.8.5
   CDP-diacylglycerol (1-16:1, 2-16:1) + glycerol 3-phosphate → CMP + 3-(3-sn-phosphatidyl)-sn-glycerol 1-phosphate (1-16:1, 2-16:1)  (mitochondrial membrane)
   Genes: Q9HDW1
   Evidence: PMID 22345606
   Note: model.S(1588,1229) curated (PR #222)

20. PGP phosphatase (1-16:1, 2-16:1), mitochondrial membrane, EC 3.1.3.27
   3-(3-sn-phosphatidyl)-sn-glycerol 1-phosphate (1-16:1, 2-16:1) + H2O → 2 H+ + phosphate + phosphatidylglycerol (1-16:1, 2-16:1)  (mitochondrial membrane)
   Genes: Q9Y7U3
   Evidence: PMID 22345606
   Note: model.S(1588,1235) curated (PR #222)

21. PG phospholipase C (1-16:1, 2-16:1), mitochondrial membrane, EC 3.1.4.-
   H2O + phosphatidylglycerol (1-16:1, 2-16:1) → 2 H+ + glycerol 3-phosphate + diglyceride (1-16:1, 2-16:1)  (mitochondrial membrane)
   Genes: O14169
   Evidence: PMID 22345606
   Note: model.S(1588,1773) curated (PR #222)

22. phosphatidylglycerolphosphate synthase (1-18:0, 2-16:1), mitochondrial membrane, EC 2.7.8.5
   CDP-diacylglycerol (1-18:0, 2-16:1) + glycerol 3-phosphate → CMP + 3-(3-sn-phosphatidyl)-sn-glycerol 1-phosphate (1-18:0, 2-16:1)  (mitochondrial membrane)
   Genes: Q9HDW1
   Evidence: PMID 22345606
   Note: model.S(1588,1230) curated (PR #222)

23. PGP phosphatase (1-18:0, 2-16:1), mitochondrial membrane, EC 3.1.3.27
   3-(3-sn-phosphatidyl)-sn-glycerol 1-phosphate (1-18:0, 2-16:1) + H2O → 2 H+ + phosphate + phosphatidylglycerol (1-18:0, 2-16:1)  (mitochondrial membrane)
   Genes: Q9Y7U3
   Evidence: PMID 22345606
   Note: model.S(1588,1236) curated (PR #222)

24. PG phospholipase C (1-18:0, 2-16:1), mitochondrial membrane, EC 3.1.4.-
   H2O + phosphatidylglycerol (1-18:0, 2-16:1) → 2 H+ + glycerol 3-phosphate + diglyceride (1-18:0, 2-16:1)  (mitochondrial membrane)
   Genes: O14169
   Evidence: PMID 22345606
   Note: model.S(1588,1774) curated (PR #222)

25. phosphatidylglycerolphosphate synthase (1-18:1, 2-16:1), mitochondrial membrane, EC 2.7.8.5
   CDP-diacylglycerol (1-18:1, 2-16:1) + glycerol 3-phosphate → CMP + 3-(3-sn-phosphatidyl)-sn-glycerol 1-phosphate (1-18:1, 2-16:1)  (mitochondrial membrane)
   Genes: Q9HDW1
   Evidence: PMID 22345606
   Note: model.S(1588,1231) curated (PR #222)

26. PGP phosphatase (1-18:1, 2-16:1), mitochondrial membrane, EC 3.1.3.27
   3-(3-sn-phosphatidyl)-sn-glycerol 1-phosphate (1-18:1, 2-16:1) + H2O → 2 H+ + phosphate + phosphatidylglycerol (1-18:1, 2-16:1)  (mitochondrial membrane)
   Genes: Q9Y7U3
   Evidence: PMID 22345606
   Note: model.S(1588,1237) curated (PR #222)

27. PG phospholipase C (1-18:1, 2-16:1), mitochondrial membrane, EC 3.1.4.-
   H2O + phosphatidylglycerol (1-18:1, 2-16:1) → 2 H+ + glycerol 3-phosphate + diglyceride (1-18:1, 2-16:1)  (mitochondrial membrane)
   Genes: O14169
   Evidence: PMID 22345606
   Note: model.S(1588,1775) curated (PR #222)

28. phosphatidylglycerolphosphate synthase (1-16:0, 2-18:1), mitochondrial membrane, EC 2.7.8.5
   CDP-diacylglycerol (1-16:0, 2-18:1) + glycerol 3-phosphate → CMP + 3-(3-sn-phosphatidyl)-sn-glycerol 1-phosphate (1-16:0, 2-18:1)  (mitochondrial membrane)
   Genes: Q9HDW1
   Evidence: PMID 22345606
   Note: model.S(1588,1232) curated (PR #222)

29. PGP phosphatase (1-16:0, 2-18:1), mitochondrial membrane, EC 3.1.3.27
   3-(3-sn-phosphatidyl)-sn-glycerol 1-phosphate (1-16:0, 2-18:1) + H2O → 2 H+ + phosphate + phosphatidylglycerol (1-16:0, 2-18:1)  (mitochondrial membrane)
   Genes: Q9Y7U3
   Evidence: PMID 22345606
   Note: model.S(1588,1238) curated (PR #222)

30. PG phospholipase C (1-16:0, 2-18:1), mitochondrial membrane, EC 3.1.4.-
   H2O + phosphatidylglycerol (1-16:0, 2-18:1) → 2 H+ + glycerol 3-phosphate + diglyceride (1-16:0, 2-18:1)  (mitochondrial membrane)
   Genes: O14169
   Evidence: PMID 22345606
   Note: model.S(1588,1776) curated (PR #222)

31. phosphatidylglycerolphosphate synthase (1-16:1, 2-18:1), mitochondrial membrane, EC 2.7.8.5
   CDP-diacylglycerol (1-16:1, 2-18:1) + glycerol 3-phosphate → CMP + 3-(3-sn-phosphatidyl)-sn-glycerol 1-phosphate (1-16:1, 2-18:1)  (mitochondrial membrane)
   Genes: Q9HDW1
   Evidence: PMID 22345606
   Note: model.S(1588,1233) curated (PR #222)

32. PGP phosphatase (1-16:1, 2-18:1), mitochondrial membrane, EC 3.1.3.27
   3-(3-sn-phosphatidyl)-sn-glycerol 1-phosphate (1-16:1, 2-18:1) + H2O → 2 H+ + phosphate + phosphatidylglycerol (1-16:1, 2-18:1)  (mitochondrial membrane)
   Genes: Q9Y7U3
   Evidence: PMID 22345606
   Note: model.S(1588,1239) curated (PR #222)

33. PG phospholipase C (1-16:1, 2-18:1), mitochondrial membrane, EC 3.1.4.-
   H2O + phosphatidylglycerol (1-16:1, 2-18:1) → 2 H+ + glycerol 3-phosphate + diglyceride (1-16:1, 2-18:1)  (mitochondrial membrane)
   Genes: O14169
   Evidence: PMID 22345606
   Note: model.S(1588,1777) curated (PR #222)

34. CDP-diacylglycerol synthase (1-16:1, 2-16:1), mitochondrial membrane, EC 2.7.7.41
   CTP + H+ + phosphatidate (1-16:1, 2-16:1) ⇌ diphosphate + CDP-diacylglycerol (1-16:1, 2-16:1)  (mitochondrial membrane)
   Genes: Q9P381
   Evidence: PMID 22345606

35. CDP-diacylglycerol synthase (1-18:0, 2-16:1), mitochondrial membrane, EC 2.7.7.41
   CTP + H+ + phosphatidate (1-18:0, 2-16:1) ⇌ diphosphate + CDP-diacylglycerol (1-18:0, 2-16:1)  (mitochondrial membrane)
   Genes: Q9P381
   Evidence: PMID 22345606

36. CDP-diacylglycerol synthase (1-18:1, 2-16:1), mitochondrial membrane, EC 2.7.7.41
   CTP + H+ + phosphatidate (1-18:1, 2-16:1) ⇌ diphosphate + CDP-diacylglycerol (1-18:1, 2-16:1)  (mitochondrial membrane)
   Genes: Q9P381
   Evidence: PMID 22345606

37. CDP-diacylglycerol synthase (1-16:0, 2-18:1), mitochondrial membrane, EC 2.7.7.41
   CTP + H+ + phosphatidate (1-16:0, 2-18:1) ⇌ diphosphate + CDP-diacylglycerol (1-16:0, 2-18:1)  (mitochondrial membrane)
   Genes: Q9P381
   Evidence: PMID 22345606

38. CDP-diacylglycerol synthase (1-16:1, 2-18:1), mitochondrial membrane, EC 2.7.7.41
   CTP + H+ + phosphatidate (1-16:1, 2-18:1) ⇌ diphosphate + CDP-diacylglycerol (1-16:1, 2-18:1)  (mitochondrial membrane)
   Genes: Q9P381
   Evidence: PMID 22345606

39. lysoPI acyltransferase (1-18:0, 2-16:1), ER membrane, EC 2.3.-.-
   stearoyl-CoA + sn-2-acyl-1-lysophosphatidylinositol (16:1) ⇌ CoA + 1-phosphatidyl-1D-myo-inositol (1-18:0, 2-16:1)  (erm)
   Genes: O94361
   Evidence: PMID 22345606

40. lysoPI acyltransferase (1-18:0, 2-18:1), ER membrane, EC 2.3.-.-
   stearoyl-CoA + sn-2-acyl-1-lysophosphatidylinositol (18:1) ⇌ CoA + 1-phosphatidyl-1D-myo-inositol (1-18:0, 2-18:1)  (erm)
   Genes: O94361
   Evidence: PMID 22345606

41. PS decarboxylase (1-16:0, 2-16:1), mitochondrial membrane, EC 4.1.1.65
   phosphatidyl-L-serine (1-16:0, 2-16:1) → CO2 + phosphatidylethanolamine (1-16:0, 2-16:1)  (mitochondrial membrane)
   Genes: O14333
   Evidence: PMID 22345606
   Note: model.S(1588,1156) curated (PR #222)

42. PS decarboxylase (1-16:1, 2-16:1), mitochondrial membrane, EC 4.1.1.65
   phosphatidyl-L-serine (1-16:1, 2-16:1) → CO2 + phosphatidylethanolamine (1-16:1, 2-16:1)  (mitochondrial membrane)
   Genes: O14333
   Evidence: PMID 22345606
   Note: model.S(1588,1157) curated (PR #222)

43. PS decarboxylase (1-18:0, 2-16:1), mitochondrial membrane, EC 4.1.1.65
   phosphatidyl-L-serine (1-18:0, 2-16:1) → CO2 + phosphatidylethanolamine (1-18:0, 2-16:1)  (mitochondrial membrane)
   Genes: O14333
   Evidence: PMID 22345606
   Note: model.S(1588,1158) curated (PR #222)

44. PS decarboxylase (1-18:1, 2-16:1), mitochondrial membrane, EC 4.1.1.65
   phosphatidyl-L-serine (1-18:1, 2-16:1) → CO2 + phosphatidylethanolamine (1-18:1, 2-16:1)  (mitochondrial membrane)
   Genes: O14333
   Evidence: PMID 22345606
   Note: model.S(1588,1159) curated (PR #222)

45. PS decarboxylase (1-16:0, 2-18:1), mitochondrial membrane, EC 4.1.1.65
   phosphatidyl-L-serine (1-16:0, 2-18:1) → CO2 + phosphatidylethanolamine (1-16:0, 2-18:1)  (mitochondrial membrane)
   Genes: O14333
   Evidence: PMID 22345606
   Note: model.S(1588,1160) curated (PR #222)

46. PS decarboxylase (1-16:1, 2-18:1), mitochondrial membrane, EC 4.1.1.65
   phosphatidyl-L-serine (1-16:1, 2-18:1) → CO2 + phosphatidylethanolamine (1-16:1, 2-18:1)  (mitochondrial membrane)
   Genes: O14333
   Evidence: PMID 22345606
   Note: model.S(1588,1161) curated (PR #222)

47. PS decarboxylase (1-18:0, 2-18:1), mitochondrial membrane, EC 4.1.1.65
   phosphatidyl-L-serine (1-18:0, 2-18:1) → CO2 + phosphatidylethanolamine (1-18:0, 2-18:1)  (mitochondrial membrane)
   Genes: O14333
   Evidence: PMID 22345606
   Note: model.S(1588,1162) curated (PR #222)

48. PS decarboxylase (1-18:1, 2-18:1), mitochondrial membrane, EC 4.1.1.65
   phosphatidyl-L-serine (1-18:1, 2-18:1) → CO2 + phosphatidylethanolamine (1-18:1, 2-18:1)  (mitochondrial membrane)
   Genes: O14333
   Evidence: PMID 22345606
   Note: model.S(1588,1163) curated (PR #222)

49. DAG kinase (1-16:0, 2-16:1), ER membrane, EC 2.7.1.174
   H+ + diglyceride (1-16:0, 2-16:1) + CTP → phosphatidate (1-16:0, 2-16:1) + CDP  (erm)
   Genes: P87170
   Evidence: PMID 22345606
   Note: model.S(1281,1204) curated (PR #222)

50. CDP-diacylglycerol synthase (1-16:0, 2-16:1), ER membrane, EC 2.7.7.41
   H+ + phosphatidate (1-16:0, 2-16:1) + CTP ⇌ diphosphate + CDP-diacylglycerol (1-16:0, 2-16:1)  (erm)
   Genes: Q9P381
   Evidence: PMID 22345606

51. PS synthase (1-16:0, 2-16:1), ER membrane, EC 2.7.8.8
   CDP-diacylglycerol (1-16:0, 2-16:1) + L-serine → 2 H+ + CMP + phosphatidyl-L-serine (1-16:0, 2-16:1)  (erm)
   Genes: O94584
   Evidence: PMID 22345606
   Note: model.S(1281,1138) curated (PR #222)

52. DAG kinase (1-16:1, 2-16:1), ER membrane, EC 2.7.1.174
   H+ + diglyceride (1-16:1, 2-16:1) + CTP → phosphatidate (1-16:1, 2-16:1) + CDP  (erm)
   Genes: P87170
   Evidence: PMID 22345606
   Note: model.S(1281,1205) curated (PR #222)

53. CDP-diacylglycerol synthase (1-16:1, 2-16:1), ER membrane, EC 2.7.7.41
   H+ + phosphatidate (1-16:1, 2-16:1) + CTP ⇌ diphosphate + CDP-diacylglycerol (1-16:1, 2-16:1)  (erm)
   Genes: Q9P381
   Evidence: PMID 22345606

54. PS synthase (1-16:1, 2-16:1), ER membrane, EC 2.7.8.8
   CDP-diacylglycerol (1-16:1, 2-16:1) + L-serine → 2 H+ + CMP + phosphatidyl-L-serine (1-16:1, 2-16:1)  (erm)
   Genes: O94584
   Evidence: PMID 22345606
   Note: model.S(1281,1139) curated (PR #222)

55. DAG kinase (1-18:0, 2-16:1), ER membrane, EC 2.7.1.174
   H+ + diglyceride (1-18:0, 2-16:1) + CTP → phosphatidate (1-18:0, 2-16:1) + CDP  (erm)
   Genes: P87170
   Evidence: PMID 22345606
   Note: model.S(1281,1206) curated (PR #222)

56. CDP-diacylglycerol synthase (1-18:0, 2-16:1), ER membrane, EC 2.7.7.41
   H+ + phosphatidate (1-18:0, 2-16:1) + CTP ⇌ diphosphate + CDP-diacylglycerol (1-18:0, 2-16:1)  (erm)
   Genes: Q9P381
   Evidence: PMID 22345606

57. PS synthase (1-18:0, 2-16:1), ER membrane, EC 2.7.8.8
   CDP-diacylglycerol (1-18:0, 2-16:1) + L-serine → 2 H+ + CMP + phosphatidyl-L-serine (1-18:0, 2-16:1)  (erm)
   Genes: O94584
   Evidence: PMID 22345606
   Note: model.S(1281,1140) curated (PR #222)

58. DAG kinase (1-18:1, 2-16:1), ER membrane, EC 2.7.1.174
   H+ + diglyceride (1-18:1, 2-16:1) + CTP → phosphatidate (1-18:1, 2-16:1) + CDP  (erm)
   Genes: P87170
   Evidence: PMID 22345606
   Note: model.S(1281,1207) curated (PR #222)

59. CDP-diacylglycerol synthase (1-18:1, 2-16:1), ER membrane, EC 2.7.7.41
   H+ + phosphatidate (1-18:1, 2-16:1) + CTP ⇌ diphosphate + CDP-diacylglycerol (1-18:1, 2-16:1)  (erm)
   Genes: Q9P381
   Evidence: PMID 22345606

60. PS synthase (1-18:1, 2-16:1), ER membrane, EC 2.7.8.8
   CDP-diacylglycerol (1-18:1, 2-16:1) + L-serine → 2 H+ + CMP + phosphatidyl-L-serine (1-18:1, 2-16:1)  (erm)
   Genes: O94584
   Evidence: PMID 22345606
   Note: model.S(1281,1141) curated (PR #222)

61. DAG kinase (1-16:0, 2-18:1), ER membrane, EC 2.7.1.174
   H+ + diglyceride (1-16:0, 2-18:1) + CTP → phosphatidate (1-16:0, 2-18:1) + CDP  (erm)
   Genes: P87170
   Evidence: PMID 22345606
   Note: model.S(1281,1208) curated (PR #222)

62. CDP-diacylglycerol synthase (1-16:0, 2-18:1), ER membrane, EC 2.7.7.41
   H+ + phosphatidate (1-16:0, 2-18:1) + CTP ⇌ diphosphate + CDP-diacylglycerol (1-16:0, 2-18:1)  (erm)
   Genes: Q9P381
   Evidence: PMID 22345606

63. PS synthase (1-16:0, 2-18:1), ER membrane, EC 2.7.8.8
   CDP-diacylglycerol (1-16:0, 2-18:1) + L-serine → 2 H+ + CMP + phosphatidyl-L-serine (1-16:0, 2-18:1)  (erm)
   Genes: O94584
   Evidence: PMID 22345606
   Note: model.S(1281,1142) curated (PR #222)

64. DAG kinase (1-16:1, 2-18:1), ER membrane, EC 2.7.1.174
   H+ + diglyceride (1-16:1, 2-18:1) + CTP → phosphatidate (1-16:1, 2-18:1) + CDP  (erm)
   Genes: P87170
   Evidence: PMID 22345606
   Note: model.S(1281,1209) curated (PR #222)

65. CDP-diacylglycerol synthase (1-16:1, 2-18:1), ER membrane, EC 2.7.7.41
   H+ + phosphatidate (1-16:1, 2-18:1) + CTP ⇌ diphosphate + CDP-diacylglycerol (1-16:1, 2-18:1)  (erm)
   Genes: Q9P381
   Evidence: PMID 22345606

66. PS synthase (1-16:1, 2-18:1), ER membrane, EC 2.7.8.8
   CDP-diacylglycerol (1-16:1, 2-18:1) + L-serine → 2 H+ + CMP + phosphatidyl-L-serine (1-16:1, 2-18:1)  (erm)
   Genes: O94584
   Evidence: PMID 22345606
   Note: model.S(1281,1143) curated (PR #222)

67. DAG kinase (1-18:0, 2-18:1), ER membrane, EC 2.7.1.174
   H+ + diglyceride (1-18:0, 2-18:1) + CTP → phosphatidate (1-18:0, 2-18:1) + CDP  (erm)
   Genes: P87170
   Evidence: PMID 22345606
   Note: model.S(1281,1210) curated (PR #222)

68. CDP-diacylglycerol synthase (1-18:0, 2-18:1), ER membrane, EC 2.7.7.41
   H+ + phosphatidate (1-18:0, 2-18:1) + CTP ⇌ diphosphate + CDP-diacylglycerol (1-18:0, 2-18:1)  (erm)
   Genes: Q9P381
   Evidence: PMID 22345606

69. PS synthase (1-18:0, 2-18:1), ER membrane, EC 2.7.8.8
   CDP-diacylglycerol (1-18:0, 2-18:1) + L-serine → 2 H+ + CMP + phosphatidyl-L-serine (1-18:0, 2-18:1)  (erm)
   Genes: O94584
   Evidence: PMID 22345606
   Note: model.S(1281,1144) curated (PR #222)

70. DAG kinase (1-18:1, 2-18:1), ER membrane, EC 2.7.1.174
   H+ + diglyceride (1-18:1, 2-18:1) + CTP → phosphatidate (1-18:1, 2-18:1) + CDP  (erm)
   Genes: P87170
   Evidence: PMID 22345606
   Note: model.S(1281,1211) curated (PR #222)

71. CDP-diacylglycerol synthase (1-18:1, 2-18:1), ER membrane, EC 2.7.7.41
   H+ + phosphatidate (1-18:1, 2-18:1) + CTP ⇌ diphosphate + CDP-diacylglycerol (1-18:1, 2-18:1)  (erm)
   Genes: Q9P381
   Evidence: PMID 22345606

72. PS synthase (1-18:1, 2-18:1), ER membrane, EC 2.7.8.8
   CDP-diacylglycerol (1-18:1, 2-18:1) + L-serine → 2 H+ + CMP + phosphatidyl-L-serine (1-18:1, 2-18:1)  (erm)
   Genes: O94584
   Evidence: PMID 22345606
   Note: model.S(1281,1145) curated (PR #222)

73. ethanolaminephosphotransferase (1-16:0, 2-16:1), ER membrane, EC 2.7.8.1, 2.7.8.2
   diglyceride (1-16:0, 2-16:1) + CDP-ethanolamine → H+ + CMP + phosphatidylethanolamine (1-16:0, 2-16:1)  (erm)
   Genes: O13901
   Evidence: PMID 22345606

74. PE methyltransferase (1-16:0, 2-16:1), ER membrane, EC 2.1.1.17, 2.1.1.71
   phosphatidylethanolamine (1-16:0, 2-16:1) + S-adenosyl-L-methionine → H+ + S-adenosyl-L-homocysteine + phosphatidyl-N-methylethanolamine (1-16:0, 2-16:1)  (erm)
   Genes: O74787 or O74827
   Evidence: PMID 22345606

75. phosphatidyl-N-methylethanolamine methyltransferase (1-16:0, 2-16:1), ER membrane, EC 2.1.1.17, 2.1.1.71
   S-adenosyl-L-methionine + phosphatidyl-N-methylethanolamine (1-16:0, 2-16:1) → H+ + S-adenosyl-L-homocysteine + phosphatidyl-N,N-dimethylethanolamine (1-16:0, 2-16:1)  (erm)
   Genes: O74827
   Evidence: PMID 22345606

76. phosphatidyl-N,N-dimethylethanolamine methyltransferase (1-16:0, 2-16:1), ER membrane, EC 2.1.1.17, 2.1.1.71
   S-adenosyl-L-methionine + phosphatidyl-N,N-dimethylethanolamine (1-16:0, 2-16:1) → H+ + S-adenosyl-L-homocysteine + phosphatidylcholine (1-16:0, 2-16:1)  (erm)
   Genes: O74827
   Evidence: PMID 22345606

77. PC phospholipase B (1-16:0, 2-16:1), ER membrane, EC 3.1.1.5
   H2O + phosphatidylcholine (1-16:0, 2-16:1) → H+ + palmitoleate + 1-acylglycerophosphocholine (16:0)  (erm)
   Genes: Q9USJ4
   Evidence: PMID 22345606

78. LPC phospholipase B (16:0), ER membrane, EC 3.1.1.5
   H2O + 1-acylglycerophosphocholine (16:0) → H+ + palmitate + sn-glycero-3-phosphocholine  (erm)
   Genes: Q9USJ4
   Evidence: PMID 22345606

79. ethanolaminephosphotransferase (1-16:1, 2-16:1), ER membrane, EC 2.7.8.1, 2.7.8.2
   diglyceride (1-16:1, 2-16:1) + CDP-ethanolamine → H+ + CMP + phosphatidylethanolamine (1-16:1, 2-16:1)  (erm)
   Genes: O13901
   Evidence: PMID 22345606

80. PE methyltransferase (1-16:1, 2-16:1), ER membrane, EC 2.1.1.17, 2.1.1.71
   S-adenosyl-L-methionine + phosphatidylethanolamine (1-16:1, 2-16:1) → H+ + S-adenosyl-L-homocysteine + phosphatidyl-N-methylethanolamine (1-16:1, 2-16:1)  (erm)
   Genes: O74787 or O74827
   Evidence: PMID 22345606

81. phosphatidyl-N-methylethanolamine methyltransferase (1-16:1, 2-16:1), ER membrane, EC 2.1.1.17, 2.1.1.71
   S-adenosyl-L-methionine + phosphatidyl-N-methylethanolamine (1-16:1, 2-16:1) → H+ + S-adenosyl-L-homocysteine + phosphatidyl-N,N-dimethylethanolamine (1-16:1, 2-16:1)  (erm)
   Genes: O74827
   Evidence: PMID 22345606

82. phosphatidyl-N,N-dimethylethanolamine methyltransferase (1-16:1, 2-16:1), ER membrane, EC 2.1.1.17, 2.1.1.71
   S-adenosyl-L-methionine + phosphatidyl-N,N-dimethylethanolamine (1-16:1, 2-16:1) → H+ + S-adenosyl-L-homocysteine + phosphatidylcholine (1-16:1, 2-16:1)  (erm)
   Genes: O74827
   Evidence: PMID 22345606

83. PC phospholipase B (1-16:1, 2-16:1), ER membrane, EC 3.1.1.5
   H2O + phosphatidylcholine (1-16:1, 2-16:1) → H+ + palmitoleate + 1-acylglycerophosphocholine (16:1)  (erm)
   Genes: Q9USJ4
   Evidence: PMID 22345606

84. LPC phospholipase B (16:1), ER membrane, EC 3.1.1.5
   H2O + 1-acylglycerophosphocholine (16:1) → H+ + palmitoleate + sn-glycero-3-phosphocholine  (erm)
   Genes: Q9USJ4
   Evidence: PMID 22345606

85. ethanolaminephosphotransferase (1-18:0, 2-16:1), ER membrane, EC 2.7.8.1, 2.7.8.2
   diglyceride (1-18:0, 2-16:1) + CDP-ethanolamine → H+ + CMP + phosphatidylethanolamine (1-18:0, 2-16:1)  (erm)
   Genes: O13901
   Evidence: PMID 22345606

86. PE methyltransferase (1-18:0, 2-16:1), ER membrane, EC 2.1.1.17, 2.1.1.71
   S-adenosyl-L-methionine + phosphatidylethanolamine (1-18:0, 2-16:1) → H+ + S-adenosyl-L-homocysteine + phosphatidyl-N-methylethanolamine (1-18:0, 2-16:1)  (erm)
   Genes: O74787 or O74827
   Evidence: PMID 22345606

87. phosphatidyl-N-methylethanolamine methyltransferase (1-18:0, 2-16:1), ER membrane, EC 2.1.1.17, 2.1.1.71
   S-adenosyl-L-methionine + phosphatidyl-N-methylethanolamine (1-18:0, 2-16:1) → H+ + S-adenosyl-L-homocysteine + phosphatidyl-N,N-dimethylethanolamine (1-18:0, 2-16:1)  (erm)
   Genes: O74827
   Evidence: PMID 22345606

88. phosphatidyl-N,N-dimethylethanolamine methyltransferase (1-18:0, 2-16:1), ER membrane, EC 2.1.1.17, 2.1.1.71
   S-adenosyl-L-methionine + phosphatidyl-N,N-dimethylethanolamine (1-18:0, 2-16:1) → H+ + S-adenosyl-L-homocysteine + phosphatidylcholine (1-18:0, 2-16:1)  (erm)
   Genes: O74827
   Evidence: PMID 22345606

89. PC phospholipase B (1-18:0, 2-16:1), ER membrane, EC 3.1.1.5
   H2O + phosphatidylcholine (1-18:0, 2-16:1) → H+ + palmitoleate + 1-acylglycerophosphocholine (18:0)  (erm)
   Genes: Q9USJ4
   Evidence: PMID 22345606

90. LPC phospholipase B (18:0), ER membrane, EC 3.1.1.5
   H2O + 1-acylglycerophosphocholine (18:0) → H+ + stearate + sn-glycero-3-phosphocholine  (erm)
   Genes: Q9USJ4
   Evidence: PMID 22345606

91. ethanolaminephosphotransferase (1-18:1, 2-16:1), ER membrane, EC 2.7.8.1, 2.7.8.2
   diglyceride (1-18:1, 2-16:1) + CDP-ethanolamine → H+ + CMP + phosphatidylethanolamine (1-18:1, 2-16:1)  (erm)
   Genes: O13901
   Evidence: PMID 22345606

92. PE methyltransferase (1-18:1, 2-16:1), ER membrane, EC 2.1.1.17, 2.1.1.71
   S-adenosyl-L-methionine + phosphatidylethanolamine (1-18:1, 2-16:1) → H+ + S-adenosyl-L-homocysteine + phosphatidyl-N-methylethanolamine (1-18:1, 2-16:1)  (erm)
   Genes: O74787 or O74827
   Evidence: PMID 22345606

93. phosphatidyl-N-methylethanolamine methyltransferase (1-18:1, 2-16:1), ER membrane, EC 2.1.1.17, 2.1.1.71
   S-adenosyl-L-methionine + phosphatidyl-N-methylethanolamine (1-18:1, 2-16:1) → H+ + S-adenosyl-L-homocysteine + phosphatidyl-N,N-dimethylethanolamine (1-18:1, 2-16:1)  (erm)
   Genes: O74827
   Evidence: PMID 22345606

94. phosphatidyl-N,N-dimethylethanolamine methyltransferase (1-18:1, 2-16:1), ER membrane, EC 2.1.1.17, 2.1.1.71
   S-adenosyl-L-methionine + phosphatidyl-N,N-dimethylethanolamine (1-18:1, 2-16:1) → H+ + S-adenosyl-L-homocysteine + phosphatidylcholine (1-18:1, 2-16:1)  (erm)
   Genes: O74827
   Evidence: PMID 22345606

95. PC phospholipase B (1-18:1, 2-16:1), ER membrane, EC 3.1.1.5
   H2O + phosphatidylcholine (1-18:1, 2-16:1) → H+ + palmitoleate + 1-acylglycerophosphocholine (18:1)  (erm)
   Genes: Q9USJ4
   Evidence: PMID 22345606

96. LPC phospholipase B (18:1), ER membrane, EC 3.1.1.5
   H2O + 1-acylglycerophosphocholine (18:1) → H+ + oleate + sn-glycero-3-phosphocholine  (erm)
   Genes: Q9USJ4
   Evidence: PMID 22345606

97. ethanolaminephosphotransferase (1-16:0, 2-18:1), ER membrane, EC 2.7.8.1, 2.7.8.2
   diglyceride (1-16:0, 2-18:1) + CDP-ethanolamine → H+ + CMP + phosphatidylethanolamine (1-16:0, 2-18:1)  (erm)
   Genes: O13901
   Evidence: PMID 22345606

98. PE methyltransferase (1-16:0, 2-18:1), ER membrane, EC 2.1.1.17, 2.1.1.71
   S-adenosyl-L-methionine + phosphatidylethanolamine (1-16:0, 2-18:1) → H+ + S-adenosyl-L-homocysteine + phosphatidyl-N-methylethanolamine (1-16:0, 2-18:1)  (erm)
   Genes: O74787 or O74827
   Evidence: PMID 22345606

99. phosphatidyl-N-methylethanolamine methyltransferase (1-16:0, 2-18:1), ER membrane, EC 2.1.1.17, 2.1.1.71
   S-adenosyl-L-methionine + phosphatidyl-N-methylethanolamine (1-16:0, 2-18:1) → H+ + S-adenosyl-L-homocysteine + phosphatidyl-N,N-dimethylethanolamine (1-16:0, 2-18:1)  (erm)
   Genes: O74827
   Evidence: PMID 22345606

100. phosphatidyl-N,N-dimethylethanolamine methyltransferase (1-16:0, 2-18:1), ER membrane, EC 2.1.1.17, 2.1.1.71
   S-adenosyl-L-methionine + phosphatidyl-N,N-dimethylethanolamine (1-16:0, 2-18:1) → H+ + S-adenosyl-L-homocysteine + phosphatidylcholine (1-16:0, 2-18:1)  (erm)
   Genes: O74827
   Evidence: PMID 22345606

101. PC phospholipase B (1-16:0, 2-18:1), ER membrane, EC 3.1.1.5
   H2O + phosphatidylcholine (1-16:0, 2-18:1) → H+ + oleate + 1-acylglycerophosphocholine (16:0)  (erm)
   Genes: Q9USJ4
   Evidence: PMID 22345606

102. ethanolaminephosphotransferase (1-16:1, 2-18:1), ER membrane, EC 2.7.8.1, 2.7.8.2
   diglyceride (1-16:1, 2-18:1) + CDP-ethanolamine → H+ + CMP + phosphatidylethanolamine (1-16:1, 2-18:1)  (erm)
   Genes: O13901
   Evidence: PMID 22345606

103. PE methyltransferase (1-16:1, 2-18:1), ER membrane, EC 2.1.1.17, 2.1.1.71
   S-adenosyl-L-methionine + phosphatidylethanolamine (1-16:1, 2-18:1) → H+ + S-adenosyl-L-homocysteine + phosphatidyl-N-methylethanolamine (1-16:1, 2-18:1)  (erm)
   Genes: O74787 or O74827
   Evidence: PMID 22345606

104. phosphatidyl-N-methylethanolamine methyltransferase (1-16:1, 2-18:1), ER membrane, EC 2.1.1.17, 2.1.1.71
   S-adenosyl-L-methionine + phosphatidyl-N-methylethanolamine (1-16:1, 2-18:1) → H+ + S-adenosyl-L-homocysteine + phosphatidyl-N,N-dimethylethanolamine (1-16:1, 2-18:1)  (erm)
   Genes: O74827
   Evidence: PMID 22345606

105. phosphatidyl-N,N-dimethylethanolamine methyltransferase (1-16:1, 2-18:1), ER membrane, EC 2.1.1.17, 2.1.1.71
   S-adenosyl-L-methionine + phosphatidyl-N,N-dimethylethanolamine (1-16:1, 2-18:1) → H+ + S-adenosyl-L-homocysteine + phosphatidylcholine (1-16:1, 2-18:1)  (erm)
   Genes: O74827
   Evidence: PMID 22345606

106. PC phospholipase B (1-16:1, 2-18:1), ER membrane, EC 3.1.1.5
   H2O + phosphatidylcholine (1-16:1, 2-18:1) → H+ + oleate + 1-acylglycerophosphocholine (16:1)  (erm)
   Genes: Q9USJ4
   Evidence: PMID 22345606

107. ethanolaminephosphotransferase (1-18:0, 2-18:1), ER membrane, EC 2.7.8.1, 2.7.8.2
   diglyceride (1-18:0, 2-18:1) + CDP-ethanolamine → H+ + CMP + phosphatidylethanolamine (1-18:0, 2-18:1)  (erm)
   Genes: O13901
   Evidence: PMID 22345606

108. PE methyltransferase (1-18:0, 2-18:1), ER membrane, EC 2.1.1.17, 2.1.1.71
   S-adenosyl-L-methionine + phosphatidylethanolamine (1-18:0, 2-18:1) → H+ + S-adenosyl-L-homocysteine + phosphatidyl-N-methylethanolamine (1-18:0, 2-18:1)  (erm)
   Genes: O74787 or O74827
   Evidence: PMID 22345606

109. phosphatidyl-N-methylethanolamine methyltransferase (1-18:0, 2-18:1), ER membrane, EC 2.1.1.17, 2.1.1.71
   S-adenosyl-L-methionine + phosphatidyl-N-methylethanolamine (1-18:0, 2-18:1) → H+ + S-adenosyl-L-homocysteine + phosphatidyl-N,N-dimethylethanolamine (1-18:0, 2-18:1)  (erm)
   Genes: O74827
   Evidence: PMID 22345606

110. phosphatidyl-N,N-dimethylethanolamine methyltransferase (1-18:0, 2-18:1), ER membrane, EC 2.1.1.17, 2.1.1.71
   S-adenosyl-L-methionine + phosphatidyl-N,N-dimethylethanolamine (1-18:0, 2-18:1) → H+ + S-adenosyl-L-homocysteine + phosphatidylcholine (1-18:0, 2-18:1)  (erm)
   Genes: O74827
   Evidence: PMID 22345606

Subsystem: Glycerophospholipid metabolism